Glycolysis / Gluconeogenesis in an organism or community that the file does not name
Subsystem of E. coli iJR904 (bioasp/meneco-pp), a genome-scale metabolic model of an organism or community that the file does not name. It holds 9 reactions.
The model file names no subsystems; reactions are grouped by the subsystem or pathway that their identifiers have in BiGG, VMH, KEGG or MetaCyc, so a group may be only a fragment of its pathway.

- D-Fructose 1,6-bisphosphate <-> Glyceraldehyde 3-phosphate + Dihydroxyacetone phosphate in the cytosol. Fructose-bisphosphate aldolase (EC 4.1.2.13), no gene assigned.
- Dihydroxyacetone phosphate <-> Glyceraldehyde 3-phosphate in the cytosol. Triose-phosphate isomerase (EC 5.3.1.1), no gene assigned.
- D-Fructose 1,6-bisphosphate + H2O -> Phosphate + D-Fructose 6-phosphate in the cytosol. Fructose-bisphosphatase (EC 3.1.3.11), no gene assigned.
- Glycogen C6H10O5 + Phosphate -> D-Glucose 1-phosphate in the cytosol. Glycogen phosphorylase, no gene assigned.
- D-Glucose 1-phosphate + H2O -> Phosphate + glc-D in the cytosol. Glucose-1-phosphatase (EC 3.1.3.10), no gene assigned.
- ATP C10H12N5O13P3 + D-Glucose 1-phosphate + H+ -> ADPglucose C16H23N5O15P2 + Diphosphate in the cytosol. Glucose-1-phosphate adenylyltransferase (EC 2.7.7.27), no gene assigned.
- 3-Phospho-D-glycerate + ATP C10H12N5O13P3 <-> ADP C10H12N5O10P2 + 3-Phospho-D-glyceroyl phosphate in the cytosol. Phosphoglycerate kinase (EC 2.7.2.3), no gene assigned.
- ADP C10H12N5O10P2 + H+ + Phosphoenolpyruvate -> Pyruvate + ATP C10H12N5O13P3 in the cytosol. Pyruvate kinase (EC 2.7.1.40), no gene assigned.
- Coenzyme A + Nicotinamide adenine dinucleotide + Pyruvate -> CO2 + Acetyl-CoA + Nicotinamide adenine dinucleotide - reduced in the cytosol. Pyruvate dehydrogenase (EC 1.2.1, 1.2.1.51, 1.2.4.1), no gene assigned.